One subsystem of iPN730_U (itsamit/Lachancea-kluyveri), a genome-scale metabolic model of an organism or community that the file does not name: 9 reactions and 7 genes.
The model file names no subsystems; reactions are grouped by the subsystem or pathway that their identifiers have in BiGG, VMH, KEGG or MetaCyc, so a group may be only a fragment of its pathway.

1. 3 isopropylmalate dehydratase, EC 4.2.1.33
   3_Isopropylmalate <=> 2_Isopropylmaleate + H2O  (cytosol)
   Genes: G_PCCGCIGL_08005

2. 2 isopropylmalate hydratase, EC 4.2.1.33
   2_Isopropylmaleate + H2O <=> 2_Isopropylmalate  (cytosol)
   Genes: G_PCCGCIGL_08005

3. 3 isopropylmalate dehydrogenase, EC 1.1.1.85
   NAD + 3_Isopropylmalate => 2 isopropyl 3 oxosuccinate + NADH + H plus  (cytosol)
   Genes: G_PCCGCIGL_03048

4. 2 isopropylmalate synthase, EC 2.3.3.13, 4.1.3.12
   3 Methyl 2 oxobutanoate + Acetyl_CoA + H2O => CoA + 2_Isopropylmalate + H plus  (cytosol)
   Genes: G_PCCGCIGL_04152

5. dihydroxy acid dehydratase 2 3 dihydroxy 3 methylbutanoate mitochondrial, EC 4.2.1.9
   (2R)-2,3-dihydroxy-3-methylbutanoate => 3 Methyl 2 oxobutanoate + H2O  (mitochondria)
   Genes: G_PCCGCIGL_06370

6. 2 isopropylmalate synthase mitochondrial, EC 2.3.3.13, 4.1.3.12
   3 Methyl 2 oxobutanoate + Acetyl_CoA + H2O => CoA + 2_Isopropylmalate + H plus  (mitochondria)
   Genes: G_PCCGCIGL_04152

7. 2 aceto 2 hydroxybutanoate synthase mitochondrial, EC 2.2.1.6
   Pyruvate + 2_Oxobutyrate + H plus => (2S)-2-ethyl-2-hydroxy-3-oxobutanoate + CO2  (mitochondria)
   Genes: G_PCCGCIGL_03731 or G_PCCGCIGL_03038

8. 2-Oxo-4-methyl-3-carboxypentanoate decarboxylation
   2 isopropyl 3 oxosuccinate + H plus => 4MOP + CO2  (mitochondria)
   Genes: G_PCCGCIGL_01505

9. dihydroxy acid dehydratase 2 3 dihydroxy 3 methylpentanoate mitochondrial, EC 4.2.1.9
   (2R,3R)-2,3-Dihydroxy-3-methylpentanoate => 3MOP + H2O  (mitochondria)
   Genes: G_PCCGCIGL_06370

Subsystem: Valine, leucine and isoleucine biosynthesis